# Starch and sucrose metabolism - Mycobacterium tuberculosis CAS/NITR204
KEGG pathway mtuc00500
Organism: Mycobacterium tuberculosis CAS/NITR204 (Prokaryotes > Bacteria > Actinomycetota > Mycobacterium)
Projected from a reference pathway through KEGG orthologs, so not all of it need apply to this organism.
Class: Metabolism > Carbohydrate metabolism

Glycogen biosynthesis, glucose-1P => glycogen/starch (module M00854, complete in this genome)
(1) D-Glucose 1-phosphate => UDP-glucose. UTP + D-Glucose 1-phosphate <=> Diphosphate + UDP-glucose (R00289, EC 2.7.7.9). Catalysed by UTP--glucose-1-phosphate uridylyltransferase: J113_06965, J113_06970.
(2) UDP-glucose => Amylose. UDP-glucose + Amylose <=> UDP + Amylose (R00292, EC 2.4.1.11). Catalysed by glycogen synthase: J113_21130.
(3) From the substrate of step 1: D-Glucose 1-phosphate => ADP-glucose. ATP + D-Glucose 1-phosphate <=> Diphosphate + ADP-glucose (R00948, EC 2.7.7.27). Catalysed by glucose-1-phosphate adenylyltransferase: glgC (J113_08500).
(4) ADP-glucose => Amylose. Reaction R02421. No gene is listed for this step.
(5) Amylose <=> Starch (R02110, EC 2.4.1.18). Catalysed by 1,4-alpha-glucan branching enzyme: J113_09235; 1,4-alpha-glucan branching enzyme: J113_21125.

Trehalose biosynthesis, D-glucose-1P => trehalose (module M00565, partly present)
(1) D-Glucose 1-phosphate => ADP-glucose. Reaction R00948 (glgC), as in step 3 of module M00854.
(2) ADP-glucose => Amylose. Reaction R02421. No gene is listed for this step.
(3) Amylose => Starch. Reaction R02110 (J113_09235, J113_21125), as in step 5 of module M00854.
(4) Starch => Maltodextrin. Starch + n H2O <=> (n+1) Maltodextrin (R11261, EC 3.2.1.68). Catalysed by isoamylase: J113_10930.
(5) Maltodextrin <=> 1-alpha-D-[(1->4)-alpha-D-Glucosyl](n-1)-alpha-D-glucopyranoside. Reaction R01824. No gene is listed for this step.
(6) 1-alpha-D-[(1->4)-alpha-D-Glucosyl](n-1)-alpha-D-glucopyranoside => alpha,alpha-Trehalose. 1-alpha-D-[(1->4)-alpha-D-Glucosyl](n-1)-alpha-D-glucopyranoside + H2O <=> alpha,alpha-Trehalose + Maltodextrin (R11256, EC 3.2.1.141). Catalysed by maltooligosyltrehalose trehalohydrolase: J113_10915.

Further reactions
- Starch => D-Glucose 1-phosphate. Starch + Orthophosphate <=> Amylose + D-Glucose 1-phosphate (R02111, EC 2.4.1.1). Catalysed by glycogen phosphorylase: J113_09245; 4-alpha-glucanotransferase: J113_12380.
- D-Glucose => D-Glucose 6-phosphate. ATP + D-Glucose <=> ADP + D-Glucose 6-phosphate (R00299, EC 2.7.1.2). Catalysed by glucokinase: J113_04645.
- D-Glucose 6-phosphate <=> D-Fructose 6-phosphate (R00771, EC 5.3.1.9). Catalysed by glucose-6-phosphate isomerase: pgi (J113_06615).
- alpha,alpha'-Trehalose 6-phosphate => alpha,alpha-Trehalose. alpha,alpha'-Trehalose 6-phosphate + H2O <=> alpha,alpha-Trehalose + Orthophosphate (R02778, EC 3.1.3.12). Catalysed by trehalose 6-phosphate phosphatase: J113_23615.
- D-Glucose 1-phosphate + ADP-glucose => alpha-Maltose 1-phosphate. ADP-glucose + D-Glucose 1-phosphate <=> ADP + alpha-Maltose 1-phosphate (R11530, EC 2.4.1.342). Catalysed by alpha-maltose-1-phosphate synthase: J113_08495.
- alpha-Maltose 1-phosphate => Amylose. alpha-Maltose 1-phosphate + Amylose(n) <=> Orthophosphate + Amylose(n+2) (R09994, EC 2.4.99.16). Catalysed by starch synthase (maltosyl-transferring): J113_09240.
- Cellobiose => D-Glucose. Cellobiose + H2O <=> 2 D-Glucose (R00306, EC 3.2.1.21). Catalysed by beta-glucosidase: J113_01320.
- Cellulose => Cellodextrin. Cellulose + H2O <=> Cellulose + Cellodextrin (R11307, EC 3.2.1.4). Catalysed by endoglucanase: J113_00390, J113_07645, J113_07650.
- Cellodextrin => Cellobiose + D-Glucose. Cellodextrin + (n-2) H2O <=> (n-2) D-Glucose + Cellobiose (R02887, EC 3.2.1.21). Catalysed by beta-glucosidase: J113_01320.
- Cellodextrin <=> Cellobiose (R11308, EC 3.2.1.4). Catalysed by endoglucanase: J113_00390, J113_07645, J113_07650.
- Starch <=> Dextrin + Maltose (R02112, EC 3.2.1.1). Catalysed by maltose alpha-D-glucosyltransferase / alpha-amylase: J113_00905.
- Maltose => D-Glucose. Maltose + H2O <=> 2 D-Glucose (R00028, EC 3.2.1.20). Catalysed by alpha-glucosidase: J113_17165.
- Maltose <=> alpha,alpha-Trehalose (R01557, EC 5.4.99.16). Catalysed by maltose alpha-D-glucosyltransferase / alpha-amylase: J113_00905.
- Maltose => D-Glucose + Amylose. Amylose + n D-Glucose <=> n Maltose (R05196, EC 2.4.1.25). Catalysed by 4-alpha-glucanotransferase: J113_12380.
- Maltose => alpha-Maltose 1-phosphate. ATP + Maltose <=> ADP + alpha-Maltose 1-phosphate (R09945, EC 2.7.1.175). Catalysed by maltokinase: J113_00910.
- Maltodextrin => Maltose. Maltodextrin + H2O <=> Maltose (R11262, EC 3.2.1.1). Catalysed by maltose alpha-D-glucosyltransferase / alpha-amylase: J113_00905.
- Sucrose => D-Glucose + D-Fructose. Sucrose + H2O <=> D-Fructose + D-Glucose (R00801, EC 3.2.1.20). Catalysed by alpha-glucosidase: J113_17165.
- beta-D-Glucoside => D-Glucose. beta-D-Glucoside + H2O <=> D-Glucose + ROH (R03527, EC 3.2.1.21). Catalysed by beta-glucosidase: J113_01320.

Modules complete in this genome
- Glycogen biosynthesis, glucose-1P => glycogen/starch (M00854)
